Aminobenzoate degradation - Enterococcus faecalis ATCC 29212
KEGG pathway efq00627
Organism: Enterococcus faecalis ATCC 29212 (Prokaryotes > Bacteria > Bacilli > Enterococcus)
Genes are placed on KEGG's reference pathway by orthology. The organism may not use every step.
Class: Metabolism > Xenobiotics biodegradation and metabolism

## Reactions
* Benzoyl phosphate => Benzoate. Benzoyl phosphate + H2O <=> Benzoate + Orthophosphate (R01421, EC 3.6.1.7). Catalysed by acylphosphatase: acyP (DR75_1150).
* Benzamide => Benzoate. Benzamide + H2O <=> Benzoate + Ammonia (R05590, EC 3.5.1.4). Catalysed by amidase: DR75_1713, DR75_2692.
